One subsystem of AGORA2 Enterococcus faecium EnGen0377, a genome-scale metabolic model of Enterococcus faecium EnGen0377, version 2.01: 5 reactions and 5 genes.

1. ATP:1D-Myo-Inositol-1, 3, 4, 6-Tetrakisphosphate 5-Phosphotransferase, EC 2.7.1.140
   ATP + myo-inositol 1,3,4,6-tetrakisphosphate(8-) → ADP + proton + myo-inositol 1,3,4,5,6-pentakisphosphate(10-)  (cytosol)
   Genes: WP_002290553.1 or I577_RS06955 or I577_RS16820

2. Myo-Inositol 1-Phosphatase, EC 3.1.3.25
   Water + 1D-myo-inositol 1-phosphate(2-) → myo-inositol + hydrogenphosphate  (cytosol)
   Genes: I577_RS11585

3. Myo-Inositol 3-Phosphatase, EC 3.1.3.25
   Water + 1D-myo-inositol 3-phosphate(2-) → myo-inositol + hydrogenphosphate  (cytosol)
   Genes: I577_RS11585

4. Myo-Inositol 4-Phosphatase, EC 3.1.3.25
   Water + 1D-myo-inositol 4-phosphate(2-) → myo-inositol + hydrogenphosphate  (cytosol)
   Genes: I577_RS11585

5. ATP:1-phosphatidyl-1D-myo-inositol-4-phosphate 5-phosphotransferase
   ATP + 1-phosphatidyl-1D-myo-inositol 4-phosphate(3-) ⇌ ADP + proton + phosphatidylinositol 4,5-bisphosphate  (cytosol)
   Genes: E6A31_RS07445

Subsystem: Inositol phosphate metabolism